One subsystem of AAA027L06 (joshamilton/Hamilton_acI_2017), a genome-scale metabolic model of an organism or community that the file does not name: 12 reactions and 4 genes.
The model file names no subsystems; reactions are grouped by the subsystem or pathway that their identifiers have in BiGG, VMH, KEGG or MetaCyc, so a group may be only a fragment of its pathway.

1. (S)-3-Hydroxytetradecanoyl-CoA hydro-lyase, EC 4.2.1.17, 4.2.1.74
   (S)-3-Hydroxytetradecanoyl-CoA <-> (2E)-Tetradecenoyl-CoA  (cytosol)
   Genes: AAA027L06_CDS_2233 or AAA027L06_CDS_1989 or AAA027L06_CDS_1992

2. Lauroyl-CoA:acetyl-CoA C-acyltransferase, EC 2.3.1.16
   Lauroyl-CoA <-> 3-Oxotetradecanoyl-CoA  (cytosol)
   Genes: AAA027L06_CDS_2048

3. (S)-Hydroxydecanoyl-CoA hydro-lyase, EC 4.2.1.17, 4.2.1.74
   (S)-Hydroxydecanoyl-CoA <-> (2E)-Decenoyl-CoA  (cytosol)
   Genes: AAA027L06_CDS_2233 or AAA027L06_CDS_1989 or AAA027L06_CDS_1992

4. (S)-3-Hydroxydodecanoyl-CoA hydro-lyase, EC 4.2.1.17, 4.2.1.74
   (S)-3-Hydroxydodecanoyl-CoA <-> (2E)-Dodecenoyl-CoA  (cytosol)
   Genes: AAA027L06_CDS_2233 or AAA027L06_CDS_1989 or AAA027L06_CDS_1992

5. Hexanoyl-CoA:acetyl-CoA C-acyltransferase, EC 2.3.1.16
   Hexanoyl-CoA <-> 3-Oxooctanoyl-CoA  (cytosol)
   Genes: AAA027L06_CDS_2048

6. (S)-Hydroxyhexanoyl-CoA hydro-lyase, EC 4.2.1.-, 4.2.1.17, 4.2.1.74
   (S)-Hydroxyhexanoyl-CoA <-> (2E)-Hexenoyl-CoA  (cytosol)
   Genes: AAA027L06_CDS_2233 or AAA027L06_CDS_1989 or AAA027L06_CDS_1992

7. myristoyl-CoA:acetylCoA C-myristoyltransferase, EC 2.3.1.155, 2.3.1.16
   Myristoyl-CoA <-> 3-Oxopalmitoyl-CoA  (cytosol)
   Genes: AAA027L06_CDS_2048

8. Acetyl-CoA:acetyl-CoA C-acetyltransferase, EC 2.3.1.16, 2.3.1.9
   Butyryl-CoA <-> 3-Oxohexanoyl-CoA  (cytosol)
   Genes: AAA027L06_CDS_2048

9. (S)-3-Hydroxyhexadecanoyl-CoA hydro-lyase, EC 4.2.1.17, 4.2.1.74
   (S)-3-Hydroxyhexadecanoyl-CoA <-> (2E)-Hexadecenoyl-CoA  (cytosol)
   Genes: AAA027L06_CDS_2233 or AAA027L06_CDS_1989 or AAA027L06_CDS_1992

10. Decanoyl-CoA:acetyl-CoA C-acyltransferase, EC 2.3.1.16
   Decanoyl-CoA <-> 3-Oxododecanoyl-CoA  (cytosol)
   Genes: AAA027L06_CDS_2048

11. (S)-Hydroxyoctanoyl-CoA hydro-lyase, EC 4.2.1.17, 4.2.1.74
   (S)-Hydroxyoctanoyl-CoA <-> (2E)-Octenoyl-CoA  (cytosol)
   Genes: AAA027L06_CDS_2233 or AAA027L06_CDS_1989 or AAA027L06_CDS_1992

12. Octanoyl-CoA:acetyl-CoA C-acyltransferase, EC 2.3.1.16
   Octanoyl-CoA <-> 3-Oxodecanoyl-CoA  (cytosol)
   Genes: AAA027L06_CDS_2048

Subsystem: Fatty acid elongation